Pathway: Degradation of aromatic compounds - Komagataeibacter europaeus
KEGG pathway keu01220
Organism: Komagataeibacter europaeus (Prokaryotes > Bacteria > Alphaproteobacteria > Komagataeibacter)
Derived from the reference map by orthology, which does not show that the pathway is active here.
Only part of this genome's gene assignments is listed here.
Class: Pathway map

[Reactions]
trans-Cinnamate => cis-3-(3-Carboxyethenyl)-3,5-cyclohexadiene-1,2-diol. trans-Cinnamate + Oxygen + NADH + H+ <=> cis-3-(3-Carboxyethenyl)-3,5-cyclohexadiene-1,2-diol + NAD+ (R06783, EC 1.14.12.19). Catalysed by 3-phenylpropionate/trans-cinnamate dioxygenase ferredoxin reductase component: hcaD (S101446_03116).
Phenol => 4-Hydroxybenzoate. 4-Hydroxybenzoate <=> Phenol + CO2 (R01238, EC 4.1.1.61). Catalysed by flavin prenyltransferase: ubiX (S101446_00768).
epsilon-Caprolactone => 6-Hydroxyhexanoic acid. epsilon-Caprolactone + H2O <=> 6-Hydroxyhexanoic acid (R03751, EC 3.1.1.17). Catalysed by gluconolactonase: S101446_02159.
4-Hydroxyphenylacetate => 3,4-Dihydroxyphenylacetate. 4-Hydroxyphenylacetate + Oxygen + NADH + H+ <=> 3,4-Dihydroxyphenylacetate + NAD+ + H2O (R02698, EC 1.14.14.9). Catalysed by 4-hydroxyphenylacetate 3-monooxygenase: hpaB (S101446_00275); flavin reductase (NADH): rutF (S101446_00274).
Phenylpropanoate => cis-3-(Carboxy-ethyl)-3,5-cyclo-hexadiene-1,2-diol. Phenylpropanoate + Oxygen + NADH + H+ <=> cis-3-(Carboxy-ethyl)-3,5-cyclo-hexadiene-1,2-diol + NAD+ (R06782, EC 1.14.12.19). Catalysed by 3-phenylpropionate/trans-cinnamate dioxygenase ferredoxin reductase component: hcaD.
1-Hydroxymethylnaphthalene => 1-Naphthaldehyde. 1-Hydroxymethylnaphthalene + NAD+ <=> 1-Naphthaldehyde + NADH + H+ (R06917, EC 1.1.1.1). Catalysed by S-(hydroxymethyl)glutathione dehydrogenase / alcohol dehydrogenase: adhP (S101446_01056), frmA (S101446_03508); alcohol dehydrogenase, propanol-preferring: S101446_01122, S101446_02625.
(2-Naphthyl)methanol => 2-Naphthaldehyde. (2-Naphthyl)methanol + NAD+ <=> 2-Naphthaldehyde + NADH + H+ (R06927, EC 1.1.1.1). Catalysed by S-(hydroxymethyl)glutathione dehydrogenase / alcohol dehydrogenase: adhP, frmA; alcohol dehydrogenase, propanol-preferring: S101446_01122, S101446_02625.
